AGORA2 Enterococcus sp GMD5E: Reactions with no subsystem
Organism: Enterococcus sp GMD5E
5 reactions and 6 genes.

1. ATP synthase (four protons for one ATP), EC 3.6.3.14
   ADP [cytosol] + 4 proton [extracellular space] + hydrogenphosphate [cytosol] => ATP [cytosol] + Water [cytosol] + 3 proton [cytosol]
   Genes: unknown gene and GMD5E_RS16645 and unknown genes and GMD5E_RS16660 and GMD5E_RS16665 and GMD5E_RS16650 and GMD5E_RS16655 and unknown gene

2. NADH dehydrogenase (menaquinone-8 & 0 protons), EC 1.6.5.3
   proton + Menaquinone 8 + Nicotinamide adenine dinucleotide - reduced => Menaquinol 8 + Nicotinamide adenine dinucleotide  (cytosol)
   Genes: GMD5E_RS21265

3. NADH dehydrogenase (ubiquinone-8 ), EC 1.6.5.3
   proton + Nicotinamide adenine dinucleotide - reduced + Ubiquinone-8 => Nicotinamide adenine dinucleotide + Ubiquinol-8  (cytosol)
   Genes: GMD5E_RS21265

4. NADH dehydrogenase (demethylmenaquinone-8 & 0 protons), EC 1.6.5.3
   2-Demethylmenaquinone 8 + proton + Nicotinamide adenine dinucleotide - reduced => 2-Demethylmenaquinol 8 + Nicotinamide adenine dinucleotide  (cytosol)
   Genes: GMD5E_RS21265

5. bio1
   0.0030965 10-Formyltetrahydrofolate + 0.0030965 2-Demethylmenaquinone 8 + 0.0030965 5-Methyltetrahydrofolate + 0.0030965 acyl carrier protein + 0.025011 Peptidoglycan polymer (n subunits) + 0.0030965 Adenosylcobalamin + 0.42793 L-alanine + 0.0030965 S-Adenosyl-L-methionine + 0.2467 L-arginine + 0.20083 L-asparagine + 0.20083 L-aspartate + 40.1102 ATP + 0.0030965 calcium(2+) + 0.0030965 Chloride + 0.010648 cardiolipin (tetraoctadecanoyl, n-C18:0) + 0.010648 cardiolipin (14-methyl-hexadecanoyl, anteiso-C17) + 0.010648 cardiolipin (15-methyl-hexadecanoyl, iso-C17) + 0.0030965 Coenzyme A + 0.0030965 Co2+ + 0.084104 CTP + 0.0030965 Cu2+ + 0.076147 L-cysteine + 0.019836 dATP + 0.012209 dCTP + 0.012209 dGTP + DNA replication + 0.019836 dTTP + 0.0030965 Flavin adenine dinucleotide oxidized + 0.0030965 Fe2+ + 0.0030965 Fe3+ + 0.21909 L-glutamine + 0.21909 L-glutamate + 0.50987 Glycine + 0.001806 glycerol teichoic acid (n=45), linked, unsubstituted + 0.001806 glycerol teichoic acid (n=45), linked, D-ala substituted + 0.001806 glycerol teichoic acid (n=45), linked, glucose substituted + 0.0030965 Reduced glutathione + 0.13541 GTP + 35.5403 Water + 0.079264 L-histidine + 0.2418 L-isoleucine + 0.0030965 potassium + 0.37539 L-leucine + 0.28544 L-lysine + 0.1278 L-methionine + 0.0030965 magnesium + 0.0030965 Mn2+ + 0.0030965 Menaquinone 8 + 0.0030965 Nicotinamide adenine dinucleotide + 0.0030965 Nicotinamide adenine dinucleotide phosphate + 0.010648 phosphatidylethanolamine (dioctadecanoyl, n-C18:0) + 0.010648 Phosphatidylethanolamine (14-methyl-hexadecanoyl, anteiso-C17) + 0.010648 Phosphatidylethanolamine (15-methyl-hexadecanoyl, iso-C17) + 0.010648 Phosphatidylglycerol (dioctadecanoyl, n-C18:0) + 0.010648 Phosphatidylglycerol (14-methyl-hexadecanoyl, anteiso-C17) + 0.010648 Phosphatidylglycerol (15-methyl-hexadecanoyl, iso-C17) + 0.15452 L-phenylalanine + 0.0030965 Protoheme + 0.18435 L-proline + Protein biosynthesis + 0.0030965 Putrescine + 0.0030965 Pyridoxal 5-phosphate + 0.0030965 Ubiquinone-8 + 0.0030965 Riboflavin + RNA transcription + 0.17946 L-serine + 0.0030965 Siroheme + 0.0030965 sulfate + 0.0030965 Spermidine + 0.001885 minor teichoic acid (acetylgalactosamine glucose phosphate, n=30) + 0.0030965 5,6,7,8-Tetrahydrofolate + 0.0030965 Thiamine diphosphate + 0.21107 L-threonine + 0.047202 L-tryptophan + 0.12068 L-tyrosine + 0.025011 Undecaprenyl diphosphate + 0.090832 UTP + 0.35223 L-valine + 0.0030965 Zinc => 0.025011 Peptidoglycan polymer (n-1 subunits) + 40 ADP + 0.0030965 apoprotein + Produced biomass + 0.0030965 Cobinamide + 0.0030965 5,6-Dimethylbenzimidazole + 40 proton + 39.9969 hydrogenphosphate + 0.48461 Diphosphate  (cytosol)